Valine, leucine, and isoleucine metabolism in Bifidobacterium animalis lactis AD011
Subsystem of AGORA2 Bifidobacterium animalis lactis AD011, a genome-scale metabolic model of Bifidobacterium animalis lactis AD011, version 2.01. It holds 19 reactions and 11 genes.

1. dihydroxy-acid dehydratase (2,3-dihydroxy-3-methylbutanoate), EC 4.2.1.9
   (R)-2,3-Dihydroxy-3-methylbutanoate -> 3-methyl-2-oxobutanoate + Water  (cytosol)
   Genes: 442563.3.peg.1214
   MetaNetX MNXR68691

2. 3-methyl-2-oxobutanoate synthase, EC 2.3.3.13, 4.1.3.12
   3-Carboxy-3-hydroxy-4-methylpentanoate + Coenzyme A + proton <-> 3-methyl-2-oxobutanoate + Acetyl-CoA + Water  (cytosol)
   Genes: 442563.3.peg.218
   MetaNetX MNXR3135

3. Valine Transaminase, EC 2.6.1.42, 2.6.1.6
   2-Oxoglutarate + L-valine <-> 3-methyl-2-oxobutanoate + L-glutamate  (cytosol)
   Genes: 442563.3.peg.1475
   KEGG R01214; MetaNetX MNXR96230

4. Valine-pyruvate aminotransferase, reversible, EC 2.6.1.66
   Pyruvate + L-valine <-> 3-methyl-2-oxobutanoate + L-alanine  (cytosol)
   Genes: 442563.3.peg.551
   MetaNetX MNXR5342

5. Isoleucine Transaminase, EC 2.6.1.42
   2-Oxoglutarate + L-isoleucine <-> 3-methyl-2-oxopentanoate + L-glutamate  (cytosol)
   Genes: 442563.3.peg.1475
   Rhea 24804; KEGG R02199; MetaNetX MNXR96228

6. Leucine Transaminase, EC 2.6.1.42, 2.6.1.6, 2.6.1.67
   2-Oxoglutarate + L-leucine <-> 4-methyl-2-oxopentanoate + L-glutamate  (cytosol)
   Genes: 442563.4.1477.peg
   Rhea 18324; KEGG R01090; MetaNetX MNXR96229

7. 3-isopropylmalate dehydrogenase (EC 1.1.1.85)
   3-Carboxy-2-hydroxy-4-methylpentanoate + Nicotinamide adenine dinucleotide <-> 3-Carboxy-4-methyl-2-oxopentanoate + proton + Nicotinamide adenine dinucleotide - reduced  (cytosol)
   Genes: 442563.3.peg.595
   MetaNetX MNXR3132

8. 3-isopropylmalate dehydratase, EC 4.2.1.33
   3-Carboxy-2-hydroxy-4-methylpentanoate <-> 2-Isopropylmaleate + Water  (cytosol)
   Genes: 442563.3.peg.240 and 442563.3.peg.241
   MetaNetX MNXR3134

9. 2-isopropylmalate hydratase, EC 4.2.1.33
   2-Isopropylmaleate + Water <-> 3-Carboxy-3-hydroxy-4-methylpentanoate  (cytosol)
   Genes: 442563.3.peg.240 and 442563.3.peg.241
   MetaNetX MNXR3133

10. ketol-acid reductoisomerase (2,3-dihydroxy-3-methylbutanoate), EC 1.1.1.86
   (R)-2,3-Dihydroxy-3-methylbutanoate + Nicotinamide adenine dinucleotide phosphate <-> (S)-2-Acetolactate + proton + Nicotinamide adenine dinucleotide phosphate - reduced  (cytosol)
   Genes: 442563.3.peg.145
   MetaNetX MNXR69294

11. 2-Acetolactate pyruvate-lyase (carboxylating), EC 2.2.1.6
   (S)-2-Acetolactate + Thiamine diphosphate <-> Hydroxy ethyl Thiamin diphosphate + Pyruvate  (cytosol)
   Genes: 442563.3.peg.278 and 442563.3.peg.279
   MetaNetX MNXR70454

12. (S)-2-Aceto-2-hydroxybutanoate pyruvate-lyase (carboxylating), EC 2.2.1.6
   2-Oxobutanoate + Hydroxy ethyl Thiamin diphosphate <-> (S)-2-Aceto-2-hydroxybutanoate + Thiamine diphosphate  (cytosol)
   Genes: 442563.3.peg.278 and 442563.3.peg.279
   MetaNetX MNXR79679

13. (S)-2-Aceto-2-hydroxybutanoate isomerase, EC 1.1.1.86, 5.4.99.3
   (S)-2-Aceto-2-hydroxybutanoate <-> (R)-3-Hydroxy-3-methyl-2-oxopentanoate  (cytosol)
   Genes: 442563.3.peg.145
   MetaNetX MNXR76597

14. (R)-2,3-Dihydroxy-3-methylpentanoate:NADP+ oxidoreductase, EC 1.1.1.86
   (R)-2,3-Dihydroxy-3-methylpentanoate + Nicotinamide adenine dinucleotide phosphate <-> (R)-3-Hydroxy-3-methyl-2-oxopentanoate + proton + Nicotinamide adenine dinucleotide phosphate - reduced  (cytosol)
   Genes: 442563.3.peg.145
   MetaNetX MNXR83171

15. ketol-acid reductoisomerase (2-Acetolactate), EC 1.1.1.86
   (S)-2-Aceto-2-hydroxybutanoate + proton + Nicotinamide adenine dinucleotide phosphate - reduced <-> (R)-2,3-Dihydroxy-3-methylpentanoate + Nicotinamide adenine dinucleotide phosphate  (cytosol)
   Genes: 442563.3.peg.145

16. Dihydroxy-acid dehydratase (2,3-dihydroxy-3-methylpentanoate), EC 4.2.1.9
   (R)-2,3-Dihydroxy-3-methylpentanoate -> 3-methyl-2-oxopentanoate + Water  (cytosol)
   Genes: 442563.3.peg.1214
   MetaNetX MNXR79704

17. pyruvatethiamin diphosphate acetaldehydetransferase, EC 2.2.1.6
   proton + Pyruvate + Thiamine diphosphate -> Carbon dioxide + Hydroxy ethyl Thiamin diphosphate  (cytosol)
   Genes: 442563.3.peg.278 and 442563.3.peg.279
   MetaNetX MNXR73600

18. (S)-2-Acetolactate isomerase, EC 5.4.99.3, 1.1.1.86
   (S)-2-Acetolactate <-> 2-Oxo-3-hydroxyisovalerate  (cytosol)
   Genes: 442563.3.peg.145
   MetaNetX MNXR74397

19. ketol-acid reductoisomerase (2,3-dihydroxy-3-methylbutanoate), EC 1.1.1.86
   (R)-2,3-Dihydroxy-3-methylbutanoate + Nicotinamide adenine dinucleotide phosphate <-> 2-Oxo-3-hydroxyisovalerate + proton + Nicotinamide adenine dinucleotide phosphate - reduced  (cytosol)
   Genes: 442563.3.peg.145
   MetaNetX MNXR74267